Cardiolipin Biosynthesis CL(12:0/17:0/i-17:0/25:0) (PW267202)

Organism: Mus musculus
Category: Metabolic
Propagated by homology from PW192712

Summary:
Cardiolipin (CL) is an important component of the inner mitochondrial membrane where it constitutes about 20% of the total lipid composition. It is essential for the optimal function of numerous enzymes that are involved in mitochondrial energy metabolism (Wikipedia). Cardiolipin biosynthesis occurs mainly in the mitochondria, but there also exists an alternative synthesis route for CDP-diacylglycerol that takes place in the endoplasmic reticulum. This second route may supplement this pathway. All membrane-localized enzymes are coloured dark green in the image. First, dihydroxyacetone phosphate (or glycerone phosphate) from glycolysis is used by the cytosolic enzyme glycerol-3-phosphate dehydrogenase [NAD(+)] to synthesize sn-glycerol 3-phosphate. Second, the mitochondrial outer membrane enzyme glycerol-3-phosphate acyltransferase esterifies an acyl-group to the sn-1 position of sn-glycerol 3-phosphate to form 1-acyl-sn-glycerol 3-phosphate (lysophosphatidic acid or LPA). Third, the enzyme 1-acyl-sn-glycerol-3-phosphate acyltransferase converts LPA into phosphatidic acid (PA or 1,2-diacyl-sn-glycerol 3-phosphate) by esterifying an acyl-group to the sn-2 position of the glycerol backbone. PA is then transferred to the inner mitochondrial membrane to continue cardiolipin synthesis. Fourth, magnesium-dependent phosphatidate cytidylyltransferase catalyzes the conversion of PA into CDP-diacylglycerol. Fifth, CDP-diacylglycerol--glycerol-3-phosphate 3-phosphatidyltransferase synthesizes phosphatidylglycerophosphate (PGP). Sixth, phosphatidylglycerophosphatase and protein-tyrosine phosphatase dephosphorylates PGP to form phosphatidylglycerol (PG). Last, cardiolipin synthase catalyzes the synthesis of cardiolipin by transferring a phosphatidyl group from a second CDP-diacylglycerol to PG. It requires a divalent metal cation cofactor.